Metabolic pathways - Aeromonas sp. ASNIH5 (part 6 of 6)
KEGG pathway aes01100
Organism: Aeromonas sp. ASNIH5 (Prokaryotes > Bacteria > other Gammaproteobacteria > Aeromonas)
The steps and any description are KEGG's general ones. This genome's genes are matched to them by orthology.
Only part of this genome's gene assignments is listed here.

Further reactions
3-Hydroxypimeloyl-CoA <=> 3-Oxopimeloyl-CoA. 3-Hydroxypimeloyl-CoA + NAD+ <=> 3-Oxopimeloyl-CoA + NADH + H+ (R05305, EC 1.1.1.35). Catalysed by 3-hydroxyacyl-CoA dehydrogenase / enoyl-CoA hydratase / 3-hydroxybutyryl-CoA epimerase: fadJ; 3-hydroxyacyl-CoA dehydrogenase / enoyl-CoA hydratase / 3-hydroxybutyryl-CoA epimerase / enoyl-CoA isomerase: fadB.
3-Oxopimeloyl-CoA <=> Glutaryl-CoA. 3-Oxopimeloyl-CoA + CoA <=> Glutaryl-CoA + Acetyl-CoA (R05586, EC 2.3.1.16). Catalysed by acetyl-CoA acyltransferase: C2U30_15000.
HCO3- <=> CO2. HCO3- + H+ <=> CO2 + H2O (R10092, EC 4.2.1.1). Catalysed by carbonic anhydrase: C2U30_16185.
Starch <=> Dextrin. Starch <=> Dextrin + Maltose (R02112, EC 3.2.1.1). Catalysed by alpha-amylase: C2U30_20670.
Maltodextrin <=> Maltose. Maltodextrin + H2O <=> Maltose (R11262, EC 3.2.1.1). Catalysed by alpha-amylase: C2U30_20670.
Maltose <=> D-Glucose. Maltose + H2O <=> 2 D-Glucose (R00028, EC 3.2.1.20). Catalysed by alpha-glucosidase: C2U30_13280.
Maltose <=> D-Glucose. Amylose + n D-Glucose <=> n Maltose (R05196, EC 2.4.1.25). Catalysed by 4-alpha-glucanotransferase: C2U30_18440.
S-(Hydroxymethyl)glutathione <=> S-Formylglutathione. S-(Hydroxymethyl)glutathione + NAD+ <=> S-Formylglutathione + NADH + H+ (R06983, EC 1.1.1.284). Catalysed by S-(hydroxymethyl)glutathione dehydrogenase / alcohol dehydrogenase: C2U30_15350.
S-Formylglutathione <=> Formate. S-Formylglutathione + H2O <=> Formate + Glutathione (R00527, EC 3.1.2.12). Catalysed by S-formylglutathione hydrolase: fghA (C2U30_15345).
Trimethylamine <=> Trimethylamine N-oxide. Trimethylamine + 2 Ferricytochrome c + H2O <=> Trimethylamine N-oxide + 2 Ferrocytochrome c + 2 H+ (R02560, EC 1.7.2.3). Catalysed by trimethylamine-N-oxide reductase (cytochrome c): C2U30_12765.
(GalNAc)2 (GlcA)1 (S)2 <=> DWA-2. G12336 + H2O <=> DWA-2 + N-Acetylgalactosamine 4-sulfate (R07825, EC 3.2.1.35). Catalysed by hyaluronoglucosaminidase: C2U30_06665.
Propanoate <=> Propanoyl-CoA. ATP + Propanoate + CoA <=> AMP + Diphosphate + Propanoyl-CoA (R00925, EC 6.2.1.1). Catalysed by acetyl-CoA synthetase: acs.
Propanoate <=> Propanoyl phosphate. ATP + Propanoate <=> ADP + Propanoyl phosphate (R01353, EC 2.7.2.1). Catalysed by acetate kinase: C2U30_09565, C2U30_09925, C2U30_18915.
D-Tagatose 6-phosphate <=> D-Tagatose 1,6-bisphosphate. D-Tagatose 6-phosphate + ATP <=> D-Tagatose 1,6-bisphosphate + ADP (R03236, EC 2.7.1.11). Catalysed by 6-phosphofructokinase 1: pfkA.
D-Tagatose 6-phosphate <=> D-Tagatose 1,6-bisphosphate. CTP + D-Tagatose 6-phosphate <=> CDP + D-Tagatose 1,6-bisphosphate (R03237, EC 2.7.1.11). Catalysed by 6-phosphofructokinase 1: pfkA.
D-Tagatose 6-phosphate <=> D-Tagatose 1,6-bisphosphate. UTP + D-Tagatose 6-phosphate <=> UDP + D-Tagatose 1,6-bisphosphate (R03238, EC 2.7.1.11). Catalysed by 6-phosphofructokinase 1: pfkA.
D-Tagatose 6-phosphate <=> D-Tagatose 1,6-bisphosphate. ITP + D-Tagatose 6-phosphate <=> IDP + D-Tagatose 1,6-bisphosphate (R03239, EC 2.7.1.11). Catalysed by 6-phosphofructokinase 1: pfkA.
Glycerone <=> Glycerone phosphate. Phosphoenolpyruvate + Glycerone <=> Pyruvate + Glycerone phosphate (R01012, EC 2.7.1.121). Catalysed by phosphoenolpyruvate---glycerone phosphotransferase subunit DhaK: C2U30_12330; phosphoenolpyruvate---glycerone phosphotransferase subunit DhaL: dhaL (C2U30_12325); phosphoenolpyruvate---glycerone phosphotransferase subunit DhaM: C2U30_12320.
Agmatine <=> N-Carbamoylputrescine. Agmatine + H2O <=> N-Carbamoylputrescine + Ammonia (R01416, EC 3.5.3.12). Catalysed by agmatine deiminase: C2U30_12305.
4-Aminobutyraldehyde <=> 4-Aminobutanoate. 4-Aminobutyraldehyde + NAD+ + H2O <=> 4-Aminobutanoate + NADH + H+ (R02549, EC 1.2.1.19). Catalysed by aminobutyraldehyde dehydrogenase: C2U30_11235.
Putrescine <=> 4-Aminobutyraldehyde. Putrescine + Pyruvate <=> 4-Aminobutyraldehyde + L-Alanine (R08714, EC 2.6.1.113). Catalysed by putrescine---pyruvate transaminase: C2U30_13230.
3,4-Dihydroxymandelaldehyde <=> 3,4-Dihydroxyphenylethyleneglycol. 3,4-Dihydroxyphenylethyleneglycol + NAD+ <=> 3,4-Dihydroxymandelaldehyde + NADH + H+ (R04880, EC 1.1.1.1). Catalysed by S-(hydroxymethyl)glutathione dehydrogenase / alcohol dehydrogenase: C2U30_15350; acetaldehyde dehydrogenase / alcohol dehydrogenase: C2U30_05270; alcohol dehydrogenase: C2U30_06710.
L-Glutamate 5-semialdehyde <=> L-Glutamate. L-Glutamate 5-semialdehyde + NAD+ + H2O <=> L-Glutamate + NADH + H+ (R00245, EC 1.2.1.88). Catalysed by RHH-type transcriptional regulator, proline utilization regulon repressor / proline dehydrogenase / delta 1-pyrroline-5-carboxylate dehydrogenase: putA.
3'-Phosphoadenylyl sulfate <=> Adenylyl sulfate. 3'-Phosphoadenylyl sulfate + H2O <=> Adenylyl sulfate + Orthophosphate (R00508, EC 3.1.3.7). Catalysed by 3'(2'), 5'-bisphosphate nucleotidase: cysQ (C2U30_09995), cysQ (C2U30_10925).
Lactose <=> alpha-D-Glucose + D-Galactose. Lactose + H2O <=> alpha-D-Glucose + D-Galactose (R01678, EC 3.2.1.23). Catalysed by beta-galactosidase: lacZ (C2U30_13020); evolved beta-galactosidase subunit alpha: C2U30_15300.
sn-Glycerol 3-phosphate <=> Glycerone phosphate. sn-Glycerol 3-phosphate + NAD+ <=> Glycerone phosphate + NADH + H+ (R00842, EC 1.1.1.94). Catalysed by glycerol-3-phosphate dehydrogenase (NAD(P)+): C2U30_15760.
sn-Glycerol 3-phosphate <=> Glycerone phosphate. sn-Glycerol 3-phosphate + NADP+ <=> Glycerone phosphate + NADPH + H+ (R00844, EC 1.1.1.94). Catalysed by glycerol-3-phosphate dehydrogenase (NAD(P)+): C2U30_15760.
sn-Glycerol 3-phosphate <=> Glycerol. ATP + Glycerol <=> ADP + sn-Glycerol 3-phosphate (R00847, EC 2.7.1.30). Catalysed by glycerol kinase: glpK (C2U30_05825).
sn-Glycerol 3-phosphate <=> Glycerone phosphate. sn-Glycerol 3-phosphate + FAD <=> Glycerone phosphate + FADH2 (R00848, EC 1.1.5.3). Catalysed by glycerol-3-phosphate dehydrogenase: C2U30_01780, C2U30_05800; glycerol-3-phosphate dehydrogenase subunit B: C2U30_01775; glycerol-3-phosphate dehydrogenase subunit C: glpC (C2U30_01770).
sn-Glycerol 3-phosphate <=> 1-Acyl-sn-glycerol 3-phosphate. Acyl phosphate + sn-Glycerol 3-phosphate <=> 1-Acyl-sn-glycerol 3-phosphate + Orthophosphate (R12241, EC 2.3.1.275). Catalysed by acyl phosphate:glycerol-3-phosphate acyltransferase: C2U30_17090.
1,2-Diacyl-sn-glycerol <=> Phosphatidate. ATP + 1,2-Diacyl-sn-glycerol <=> ADP + Phosphatidate (R02240, EC 2.7.1.107). Catalysed by diacylglycerol kinase (ATP): C2U30_00530, C2U30_06820.
N-Acetyl-D-glucosamine 6-phosphate <=> N-Acetylmuramic acid 6-phosphate. (R)-Lactate + N-Acetyl-D-glucosamine 6-phosphate <=> N-Acetylmuramic acid 6-phosphate + H2O (R08555, EC 4.2.1.126). Catalysed by N-acetylmuramic acid 6-phosphate etherase: murQ (C2U30_16390).
CDP-diacylglycerol <=> Phosphatidylglycerophosphate. CDP-diacylglycerol + sn-Glycerol 3-phosphate <=> CMP + Phosphatidylglycerophosphate (R01801, EC 2.7.8.5). Catalysed by CDP-diacylglycerol---glycerol-3-phosphate 3-phosphatidyltransferase: pgsA (C2U30_00295).
Phosphatidylglycerophosphate <=> Phosphatidylglycerol. Phosphatidylglycerophosphate + H2O <=> Phosphatidylglycerol + Orthophosphate (R02029, EC 3.1.3.27). Catalysed by phosphatidylglycerophosphatase A: C2U30_08535; phosphatidylglycerophosphatase B: C2U30_00755.
Cardiolipin <=> Phosphatidylglycerol. 2 Phosphatidylglycerol <=> Cardiolipin + Glycerol (R07390, EC 2.7.8.-). Catalysed by cardiolipin synthase A/B: cls (C2U30_21060).
Cardiolipin <=> Phosphatidylglycerol. Phosphatidylglycerol + Phosphatidylethanolamine <=> Cardiolipin + Ethanolamine (R11062, EC 2.7.8.-). Catalysed by cardiolipin synthase C: C2U30_16130.
Lactosylceramide <=> Glucosylceramide. Lactosylceramide + H2O <=> Glucosylceramide + D-Galactose (R03355, EC 3.2.1.23). Catalysed by beta-galactosidase: lacZ.
Glutathione <=> Cys-Gly. Glutathione + H2O <=> Cys-Gly + L-Glutamate (R00494, EC 3.4.19.13). Catalysed by gamma-glutamyltranspeptidase / glutathione hydrolase: ggt (C2U30_21245).
Cys-Gly <=> Glycine + L-Cysteine. Cys-Gly + H2O <=> L-Cysteine + Glycine (R00899, EC 3.4.11.23, 3.4.13.-). Catalysed by dipeptidase D: C2U30_08915; PepB aminopeptidase: C2U30_01215, C2U30_01220.
Glutathione <=> (5-L-Glutamyl)-L-amino acid. Glutathione + L-Amino acid <=> Cys-Gly + (5-L-Glutamyl)-L-amino acid (R01262, EC 2.3.2.2). Catalysed by gamma-glutamyltranspeptidase / glutathione hydrolase: ggt.
Glutathione <=> R-S-Glutathione. RX + Glutathione <=> Halide + R-S-Glutathione (R03522, EC 2.5.1.18). Catalysed by glutathione S-transferase: C2U30_00890, C2U30_02490, C2U30_03045, C2U30_11820, C2U30_20665.
R-S-Glutathione <=> R-S-Cysteinylglycine. R-S-Glutathione + H2O <=> R-S-Cysteinylglycine + L-Glutamate (R03916, EC 2.3.2.2). Catalysed by gamma-glutamyltranspeptidase / glutathione hydrolase: ggt.
R-S-Cysteinylglycine <=> S-Substituted L-cysteine. R-S-Cysteinylglycine + H2O <=> S-Substituted L-cysteine + Glycine (R04951, EC 3.4.11.23, 3.4.13.-). Catalysed by dipeptidase D: C2U30_08915; PepB aminopeptidase: C2U30_01215, C2U30_01220.
Tetrathionate <=> Thiosulfate. Tetrathionate + 2 e- <=> 2 Thiosulfate (R10150). Catalysed by tetrathionate reductase subunit B: C2U30_19840; tetrathionate reductase subunit C: C2U30_19845.
L-Asparagine <=> L-Aspartate. ATP + L-Aspartate + Ammonia <=> AMP + Diphosphate + L-Asparagine (R00483, EC 6.3.1.1). Catalysed by aspartate--ammonia ligase: C2U30_12860.
L-Asparagine <=> L-Aspartate. L-Asparagine + H2O <=> L-Aspartate + Ammonia (R00485, EC 3.5.1.1). Catalysed by L-asparaginase: C2U30_08710, C2U30_11320.
L-Asparagine <=> L-Aspartate. ATP + L-Aspartate + L-Glutamine + H2O <=> AMP + Diphosphate + L-Asparagine + L-Glutamate (R00578, EC 6.3.5.4). Catalysed by asparagine synthase (glutamine-hydrolysing): asnB (C2U30_00900).
ITP <=> IMP. ITP + H2O <=> IMP + Diphosphate (R00720, EC 3.6.1.66). Catalysed by XTP/dITP diphosphohydrolase: rdgB.
ITP <=> IDP. ATP + IDP <=> ADP + ITP (R00722, EC 2.7.4.6). Catalysed by nucleoside-diphosphate kinase: C2U30_01225.
Ethanol <=> Acetaldehyde. Ethanol + NAD+ <=> Acetaldehyde + NADH + H+ (R00754, EC 1.1.1.1). Catalysed by S-(hydroxymethyl)glutathione dehydrogenase / alcohol dehydrogenase: C2U30_15350; acetaldehyde dehydrogenase / alcohol dehydrogenase: C2U30_05270; alcohol dehydrogenase: C2U30_06710.
ADP-ribose <=> D-Ribose 5-phosphate. ADP-ribose + H2O <=> AMP + D-Ribose 5-phosphate (R01054, EC 3.6.1.-). Catalysed by ADP compounds hydrolase: C2U30_10930.
Butanal <=> Butanoyl-CoA. Butanal + CoA + NAD+ <=> Butanoyl-CoA + NADH + H+ (R01172, EC 1.2.1.10). Catalysed by acetaldehyde dehydrogenase / alcohol dehydrogenase: C2U30_05270.
Deoxycytidine <=> dCMP. dCMP + H2O <=> Deoxycytidine + Orthophosphate (R01664, EC 3.1.3.5, 3.1.3.89). Catalysed by 5'-nucleotidase: C2U30_00910; 5'/3'-nucleotidase: C2U30_10475; 5'-deoxynucleotidase: C2U30_03945; 5'-nucleotidase / UDP-sugar diphosphatase: ushA.
Pyridoxal <=> Pyridoxamine. Pyridoxamine + H2O + Oxygen <=> Pyridoxal + Ammonia + Hydrogen peroxide (R01710, EC 1.4.3.5). Catalysed by pyridoxamine 5'-phosphate oxidase: pdxH.
Pyridoxal <=> Pyridoxine. Pyridoxine + Oxygen <=> Pyridoxal + Hydrogen peroxide (R01711, EC 1.4.3.5). Catalysed by pyridoxamine 5'-phosphate oxidase: pdxH.
(R)-S-Lactoylglutathione <=> (R)-Lactate. (R)-S-Lactoylglutathione + H2O <=> Glutathione + (R)-Lactate (R01736, EC 3.1.2.6). Catalysed by hydroxyacylglutathione hydrolase: C2U30_03065, gloB (C2U30_06215).
O-Acetyl-L-homoserine <=> L-Homocysteine. O-Acetyl-L-homoserine + Thiosulfate + Thioredoxin + H+ <=> L-Homocysteine + Sulfite + Thioredoxin disulfide + Acetate (R02026). Catalysed by cystathionine gamma-synthase: metB.
Mannitol <=> D-Mannitol 1-phosphate. D-Mannitol 1-phosphate + H2O <=> Mannitol + Orthophosphate (R02167, EC 3.1.3.22). Catalysed by mannitol-1-/sugar-/sorbitol-6-/2-deoxyglucose-6-phosphatase: C2U30_03520.
Nicotinamide-beta-riboside <=> Nicotinamide. Nicotinamide-beta-riboside + Orthophosphate <=> Nicotinamide + alpha-D-Ribose 1-phosphate (R02294, EC 2.4.2.1). Catalysed by purine-nucleoside phosphorylase: deoD.
Nicotinamide-beta-riboside <=> Nicotinamide D-ribonucleotide. Nicotinamide D-ribonucleotide + H2O <=> Nicotinamide-beta-riboside + Orthophosphate (R02323, EC 3.1.3.5). Catalysed by 5'-nucleotidase: C2U30_00910; 5'/3'-nucleotidase: C2U30_10475; 5'-nucleotidase / UDP-sugar diphosphatase: ushA.
Deoxycytidine <=> Deoxyuridine. Deoxycytidine + H2O <=> Deoxyuridine + Ammonia (R02485, EC 3.5.4.5). Catalysed by cytidine deaminase: C2U30_04585.
Deoxyuridine <=> dUMP. ATP + Deoxyuridine <=> ADP + dUMP (R02099, EC 2.7.1.21). Catalysed by thymidine kinase: C2U30_01555.
Deoxyuridine <=> dUMP. dUMP + H2O <=> Deoxyuridine + Orthophosphate (R02102, EC 3.1.3.5, 3.1.3.89). Catalysed by 5'-nucleotidase: C2U30_00910; 5'/3'-nucleotidase: C2U30_10475; 5'-deoxynucleotidase: C2U30_03945; 5'-nucleotidase / UDP-sugar diphosphatase: ushA.
Deoxyuridine <=> Uracil. Deoxyuridine + Orthophosphate <=> Uracil + 2-Deoxy-D-ribose 1-phosphate (R02484, EC 2.4.2.4, 2.4.2.1). Catalysed by thymidine phosphorylase: deoA; purine-nucleoside phosphorylase: deoD.
(R)-S-Lactoylglutathione <=> Methylglyoxal. (R)-S-Lactoylglutathione <=> Glutathione + Methylglyoxal (R02530, EC 4.4.1.5). Catalysed by lactoylglutathione lyase: gloA (C2U30_05400), C2U30_12160.
Mannitol <=> D-Mannitol 1-phosphate. Protein N(pi)-phospho-L-histidine + Mannitol <=> Protein histidine + D-Mannitol 1-phosphate (R02704, EC 2.7.1.197). Catalysed by mannitol PTS system EIICBA or EIICB component: C2U30_11655.
2-Deoxy-D-ribose 1-phosphate <=> 2-Deoxy-D-ribose 5-phosphate (R02749, EC 5.4.2.7). Catalysed by phosphopentomutase: C2U30_17410.
3-Oxoacyl-[acyl-carrier protein] <=> (3R)-3-Hydroxyacyl-[acyl-carrier protein]. (3R)-3-Hydroxyacyl-[acyl-carrier protein] + NADP+ <=> 3-Oxoacyl-[acyl-carrier protein] + NADPH + H+ (R02767, EC 1.1.1.100). Catalysed by 3-oxoacyl-[acyl-carrier protein] reductase: fabG.
(3R)-3-Hydroxyacyl-[acyl-carrier protein] <=> trans-2,3-Dehydroacyl-[acyl-carrier protein]. (3R)-3-Hydroxyacyl-[acyl-carrier protein] <=> trans-2,3-Dehydroacyl-[acyl-carrier protein] + H2O (R10208, EC 4.2.1.59). Catalysed by 3-hydroxyacyl-[acyl-carrier protein] dehydratase / trans-2-decenoyl-[acyl-carrier protein] isomerase: C2U30_02630; 3-hydroxyacyl-[acyl-carrier-protein] dehydratase: fabZ.
UDP-N-acetylmuramoyl-L-alanyl-gamma-D-glutamyl-L-lysine <=> UDPMurNAc(oyl-L-Ala-D-gamma-Glu-L-Lys-D-Ala-D-Ala). ATP + UDP-N-acetylmuramoyl-L-alanyl-gamma-D-glutamyl-L-lysine + D-Alanyl-D-alanine <=> ADP + Orthophosphate + UDPMurNAc(oyl-L-Ala-D-gamma-Glu-L-Lys-D-Ala-D-Ala) (R04573, EC 6.3.2.10). Catalysed by UDP-N-acetylmuramoyl-tripeptide--D-alanyl-D-alanine ligase: C2U30_16870.
UDPMurNAc(oyl-L-Ala-D-gamma-Glu-L-Lys-D-Ala-D-Ala) <=> MurAc(oyl-L-Ala-D-gamma-Glu-L-Lys-D-Ala-D-Ala)-diphospho-undecaprenol. UDPMurNAc(oyl-L-Ala-D-gamma-Glu-L-Lys-D-Ala-D-Ala) + di-trans,poly-cis-Undecaprenyl phosphate <=> UMP + MurAc(oyl-L-Ala-D-gamma-Glu-L-Lys-D-Ala-D-Ala)-diphospho-undecaprenol (R05629, EC 2.7.8.13). Catalysed by phospho-N-acetylmuramoyl-pentapeptide-transferase: C2U30_16875.
MurAc(oyl-L-Ala-D-gamma-Glu-L-Lys-D-Ala-D-Ala)-diphospho-undecaprenol <=> Undecaprenyl-diphospho-N-acetylmuramoyl-(N-acetylglucosamine)-L-alanyl-gamma-D-glutamyl-L-lysyl-D-alanyl-D-alanine. MurAc(oyl-L-Ala-D-gamma-Glu-L-Lys-D-Ala-D-Ala)-diphospho-undecaprenol + UDP-N-acetyl-alpha-D-glucosamine <=> Undecaprenyl-diphospho-N-acetylmuramoyl-(N-acetylglucosamine)-L-alanyl-gamma-D-glutamyl-L-lysyl-D-alanyl-D-alanine + UDP (R05662, EC 2.4.1.227). Catalysed by UDP-N-acetylglucosamine--N-acetylmuramyl-(pentapeptide) pyrophosphoryl-undecaprenol N-acetylglucosamine transferase: murG.
XTP <=> Xanthosine 5'-phosphate. XTP + H2O <=> Xanthosine 5'-phosphate + Diphosphate (R02720, EC 3.6.1.66). Catalysed by XTP/dITP diphosphohydrolase: rdgB.
O-Acetyl-L-homoserine <=> L-Cystathionine. O-Acetyl-L-homoserine + L-Cysteine <=> L-Cystathionine + Acetate (R03217, EC 2.5.1.48). Catalysed by cystathionine gamma-synthase: metB.
2-Carboxy-2,5-dihydro-5-oxofuran-2-acetate <=> 2-Oxo-2,3-dihydrofuran-5-acetate. 2-Carboxy-2,5-dihydro-5-oxofuran-2-acetate <=> 2-Oxo-2,3-dihydrofuran-5-acetate + CO2 (R03470, EC 4.1.1.44). Catalysed by 4-carboxymuconolactone decarboxylase: C2U30_10795.
2',3'-Cyclic AMP <=> 3'-AMP. 2',3'-Cyclic AMP + H2O <=> 3'-AMP (R03537, EC 3.1.4.16). Catalysed by 2',3'-cyclic-nucleotide 2'-phosphodiesterase / 3'-nucleotidase: C2U30_11625.
3'-AMP <=> Adenosine. 3'-AMP + H2O <=> Adenosine + Orthophosphate (R01562, EC 3.1.3.6). Catalysed by 2',3'-cyclic-nucleotide 2'-phosphodiesterase / 3'-nucleotidase: C2U30_11625; 5'/3'-nucleotidase: C2U30_10475.
2',3'-Cyclic UMP <=> 3'-UMP. 2',3'-Cyclic UMP + H2O <=> 3'-UMP (R03538, EC 3.1.4.16). Catalysed by 2',3'-cyclic-nucleotide 2'-phosphodiesterase / 3'-nucleotidase: C2U30_11625.
3'-UMP <=> Uridine. 3'-UMP + H2O <=> Uridine + Orthophosphate (R01877, EC 3.1.3.6). Catalysed by 2',3'-cyclic-nucleotide 2'-phosphodiesterase / 3'-nucleotidase: C2U30_11625; 5'/3'-nucleotidase: C2U30_10475.
Carbamate <=> Carbamoyl phosphate. ATP + Carbamate <=> ADP + Carbamoyl phosphate (R01395, EC 2.7.2.2, 6.3.5.5). Catalysed by carbamate kinase: arcC; carbamoyl-phosphate synthase large subunit: carB; carbamoyl-phosphate synthase small subunit: C2U30_00560.
Selenophosphoric acid <=> L-Selenocysteinyl-tRNA(Sec). L-Seryl-tRNA(Sec) + Selenophosphoric acid <=> L-Selenocysteinyl-tRNA(Sec) + Orthophosphate (R08219, EC 2.9.1.1). Catalysed by L-seryl-tRNA(Ser) seleniumtransferase: C2U30_16725.
Glutaminyl-tRNA <=> L-Glutamine. ATP + L-Glutamine + tRNA(Gln) <=> AMP + Diphosphate + Glutaminyl-tRNA (R03652, EC 6.1.1.18). Catalysed by glutaminyl-tRNA synthetase: C2U30_06385.
2',3'-Cyclic CMP <=> 3'-CMP. 2',3'-Cyclic CMP + H2O <=> 3'-CMP (R03929, EC 3.1.4.16). Catalysed by 2',3'-cyclic-nucleotide 2'-phosphodiesterase / 3'-nucleotidase: C2U30_11625.
3'-CMP <=> Cytidine. 3'-CMP + H2O <=> Cytidine + Orthophosphate (R02370, EC 3.1.3.6). Catalysed by 2',3'-cyclic-nucleotide 2'-phosphodiesterase / 3'-nucleotidase: C2U30_11625; 5'/3'-nucleotidase: C2U30_10475.
3-Hydroxyisovaleryl-CoA <=> 3-Methylcrotonyl-CoA. 3-Hydroxyisovaleryl-CoA <=> 3-Methylcrotonyl-CoA + H2O (R04137, EC 4.2.1.17). Catalysed by 3-hydroxyacyl-CoA dehydrogenase / enoyl-CoA hydratase / 3-hydroxybutyryl-CoA epimerase: fadJ; 3-hydroxyacyl-CoA dehydrogenase / enoyl-CoA hydratase / 3-hydroxybutyryl-CoA epimerase / enoyl-CoA isomerase: fadB.
2-Aminoethylphosphonate <=> Phosphonoacetaldehyde. 2-Aminoethylphosphonate + Pyruvate <=> Phosphonoacetaldehyde + L-Alanine (R04152, EC 2.6.1.37). Catalysed by 2-aminoethylphosphonate-pyruvate transaminase: phnW (C2U30_04330).
(2S,3S)-3-Hydroxy-2-methylbutanoyl-CoA <=> 2-Methylacetoacetyl-CoA. (2S,3S)-3-Hydroxy-2-methylbutanoyl-CoA + NAD+ <=> 2-Methylacetoacetyl-CoA + NADH + H+ (R04203, EC 1.1.1.35). Catalysed by 3-hydroxyacyl-CoA dehydrogenase / enoyl-CoA hydratase / 3-hydroxybutyryl-CoA epimerase: fadJ; 3-hydroxyacyl-CoA dehydrogenase / enoyl-CoA hydratase / 3-hydroxybutyryl-CoA epimerase / enoyl-CoA isomerase: fadB.
(2S,3S)-3-Hydroxy-2-methylbutanoyl-CoA <=> 2-Methylbut-2-enoyl-CoA. (2S,3S)-3-Hydroxy-2-methylbutanoyl-CoA <=> 2-Methylbut-2-enoyl-CoA + H2O (R04204, EC 4.2.1.17). Catalysed by 3-hydroxyacyl-CoA dehydrogenase / enoyl-CoA hydratase / 3-hydroxybutyryl-CoA epimerase: fadJ; 3-hydroxyacyl-CoA dehydrogenase / enoyl-CoA hydratase / 3-hydroxybutyryl-CoA epimerase / enoyl-CoA isomerase: fadB.
L-Selenocysteine <=> L-Selenocystathionine. O-Phosphorylhomoserine + L-Selenocysteine <=> L-Selenocystathionine + Orthophosphate (R04944, EC 2.5.1.48). Catalysed by cystathionine gamma-synthase: metB.
L-Selenocystathionine <=> Selenohomocysteine. L-Selenocystathionine + H2O <=> Selenohomocysteine + Ammonia + Pyruvate (R04941, EC 4.4.1.13). Catalysed by cysteine-S-conjugate beta-lyase: C2U30_07440.
L-Selenomethionine <=> Selenomethionyl-tRNA(Met). ATP + L-Selenomethionine + tRNA(Met) <=> AMP + Diphosphate + Selenomethionyl-tRNA(Met) (R04773, EC 6.1.1.10). Catalysed by methionyl-tRNA synthetase: metG (C2U30_03020).
L-Selenocysteine <=> L-Selenocystathionine. O-Succinyl-L-homoserine + L-Selenocysteine <=> L-Selenocystathionine + Succinate (R04946, EC 2.5.1.48). Catalysed by cystathionine gamma-synthase: metB.
2',3'-Cyclic GMP <=> Guanosine 3'-phosphate. 2',3'-Cyclic GMP + H2O <=> Guanosine 3'-phosphate (R05135, EC 3.1.4.16). Catalysed by 2',3'-cyclic-nucleotide 2'-phosphodiesterase / 3'-nucleotidase: C2U30_11625.
Guanosine 3'-phosphate <=> Guanosine. Guanosine 3'-phosphate + H2O <=> Guanosine + Orthophosphate (R02148, EC 3.1.3.6). Catalysed by 2',3'-cyclic-nucleotide 2'-phosphodiesterase / 3'-nucleotidase: C2U30_11625; 5'/3'-nucleotidase: C2U30_10475.
trans-3-Chloroallyl aldehyde <=> trans-3-Chloro-2-propene-1-ol. trans-3-Chloro-2-propene-1-ol + NAD+ <=> trans-3-Chloroallyl aldehyde + NADH + H+ (R05233, EC 1.1.1.1). Catalysed by S-(hydroxymethyl)glutathione dehydrogenase / alcohol dehydrogenase: C2U30_15350; acetaldehyde dehydrogenase / alcohol dehydrogenase: C2U30_05270; alcohol dehydrogenase: C2U30_06710.
cis-3-Chloroallyl aldehyde <=> cis-3-Chloro-2-propene-1-ol. cis-3-Chloro-2-propene-1-ol + NAD+ <=> cis-3-Chloroallyl aldehyde + NADH + H+ (R05234, EC 1.1.1.1). Catalysed by S-(hydroxymethyl)glutathione dehydrogenase / alcohol dehydrogenase: C2U30_15350; acetaldehyde dehydrogenase / alcohol dehydrogenase: C2U30_05270; alcohol dehydrogenase: C2U30_06710.
(R)-Lipoate <=> Lipoyl-AMP. ATP + (R)-Lipoate <=> Diphosphate + Lipoyl-AMP (R07770, EC 6.3.1.20). Catalysed by lipoate---protein ligase: lplA.
(S)-2-Aminobutanoate <=> 2-Oxobutanoate. (S)-2-Aminobutanoate + 2-Oxoglutarate <=> 2-Oxobutanoate + L-Glutamate (R10991, EC 2.6.1.42). Catalysed by branched-chain amino acid aminotransferase: C2U30_13360.
(R)-Lipoate <=> Enzyme N6-(lipoyl)lysine. ATP + (R)-Lipoate + [Lipoyl-carrier protein]-L-lysine <=> Protein N6-(lipoyl)lysine + AMP + Diphosphate (R11143, EC 6.3.1.20). Catalysed by lipoate---protein ligase: lplA.
(R)-Lipoate <=> Lipoylprotein. ATP + (R)-Lipoate + Glycine cleavage system H <=> Lipoylprotein + AMP + Diphosphate (R12433, EC 6.3.1.20). Catalysed by lipoate---protein ligase: lplA.
Dihydrolipoate <=> Dihydrolipoyl-AMP. ATP + Dihydrolipoate <=> Dihydrolipoyl-AMP + Diphosphate (R12434). Catalysed by lipoate---protein ligase: lplA.
Acyl-[acyl-carrier protein] + Malonyl-[acyl-carrier protein] <=> 3-Oxoacyl-[acyl-carrier protein] + CO2 + Acyl-carrier protein (R02768, EC 2.3.1.179, 2.3.1.41). Catalysed by 3-oxoacyl-[acyl-carrier-protein] synthase I: C2U30_04435; 3-oxoacyl-[acyl-carrier-protein] synthase II: C2U30_02940.

Other genes on the map
ccoN (C2U30_02555): cytochrome-c oxidase, cbb3-type subunit I [K00404; EC 7.1.1.9]
ccoO (C2U30_02550): cytochrome-c oxidase, cbb3-type subunit II [K00405]
ccoP (C2U30_02540): cytochrome-c oxidase, cbb3-type subunit III [K00406]
C2U30_02545: CcoQ/FixQ family Cbb3-type cytochrome c oxidase assembly chaperone [K00407]
petA (C2U30_16790): ubiquinol-cytochrome c reductase iron-sulfur subunit [K00411; EC 7.1.1.8]
C2U30_16795: cytochrome b [K00412]
C2U30_16800: cytochrome c1 [K00413]
C2U30_05860: cytochrome bd oxidase small subunit, CydX/CbdX family [K00424; EC 7.1.1.7]
C2U30_18305: cytochrome bd-I oxidase subunit CydX [K00424; EC 7.1.1.7]
C2U30_14535: F0F1 ATP synthase subunit A [K02108]
C2U30_14545: F0F1 ATP synthase subunit B [K02109]
C2U30_14540: ATP synthase subunit C [K02110]
atpA (C2U30_14555): F0F1 ATP synthase subunit alpha [K02111; EC 7.1.2.2, 7.2.2.1]
atpD (C2U30_14565): F0F1 ATP synthase subunit beta [K02112; EC 7.1.2.2, 7.2.2.1]
C2U30_14550: F0F1 ATP synthase subunit delta [K02113]
atpC (C2U30_14570): F0F1 ATP synthase subunit epsilon [K02114]
C2U30_14560: F0F1 ATP synthase subunit gamma [K02115]
C2U30_11270: cytochrome c oxidase assembly protein [K02258]
ctaD (C2U30_11275): cytochrome c oxidase subunit I [K02274; EC 7.1.1.9]
coxB (C2U30_11280): cytochrome c oxidase subunit II [K02275; EC 7.1.1.9]
C2U30_11265: cytochrome c oxidase subunit 3 [K02276; EC 7.1.1.9]
C2U30_21860: cytochrome o ubiquinol oxidase subunit III [K02299]
C2U30_21865: cytochrome o ubiquinol oxidase subunit IV [K02300]
waaF (C2U30_13475): lipopolysaccharide heptosyltransferase II [K02843; EC 2.4.99.24]
C2U30_12760: cytochrome C [K03532]
C2U30_08595: molecular chaperone TorD [K03533]
C2U30_05115: NAD(P)/FAD-dependent oxidoreductase [K03885; EC 1.6.5.9]
mrcB (C2U30_10150): penicillin-binding protein 1B [K05365; EC 2.4.99.28, 3.4.16.4]
pbpC (C2U30_05555): penicillin-binding protein 1C [K05367; EC 2.4.99.28]
mrdA (C2U30_08245): penicillin-binding protein 2 [K05515; EC 3.4.16.4]
dacB (C2U30_05315): serine-type D-Ala-D-Ala carboxypeptidase/endopeptidase (penicillin-binding protein 4) [K07259; EC 3.4.16.4, 3.4.21.-]

Modules complete in this genome
Valine/isoleucine biosynthesis, pyruvate => valine / 2-oxobutanoate => isoleucine (M00019)
Cysteine biosynthesis, serine => cysteine (M00021)
Shikimate pathway, phosphoenolpyruvate + erythrose-4P => chorismate (M00022)
Tryptophan biosynthesis, chorismate => tryptophan (M00023)
Phenylalanine biosynthesis, chorismate => phenylpyruvate => phenylalanine (M00024)
Tyrosine biosynthesis, chorismate => HPP => tyrosine (M00025)
GABA (gamma-Aminobutyrate) shunt (M00027)
Riboflavin biosynthesis, plants and bacteria, GTP => riboflavin/FMN/FAD (M00125)
Fumarate reductase, prokaryotes (M00150)
Histidine biosynthesis, PRPP => histidine (M00026)
Ornithine biosynthesis, glutamate => ornithine (M00028)
Thiamine biosynthesis, prokaryotes, AIR (+ DXP/tyrosine) => TMP/TPP (M00127)
De novo purine biosynthesis, PRPP + glutamine => IMP (M00048)
Adenine ribonucleotide biosynthesis, IMP => ADP,ATP (M00049)
Cytochrome c oxidase, cbb3-type (M00156)
Leucine degradation, leucine => acetoacetate + acetyl-CoA (M00036)
beta-Oxidation, acyl-CoA synthesis (M00086)
KDO2-lipid A biosynthesis, Raetz pathway, LpxL-LpxM type (M00060)
CMP-KDO biosynthesis, ribulose-5P => CMP-KDO (M00063)
ADP-LDmanHep biosynthesis, sedoheptulose-7P => ADP-LDmanHep (M00064)
Cytochrome bd ubiquinol oxidase (M00153)
Histidine degradation, histidine => N-formiminoglutamate => glutamate (M00045)
NADH:quinone oxidoreductase, prokaryotes (M00144)
Succinate dehydrogenase, prokaryotes (M00149)
Citrate cycle, first carbon oxidation, oxaloacetate => 2-oxoglutarate (M00010)
Citrate cycle, second carbon oxidation, 2-oxoglutarate => oxaloacetate (M00011)
Glyoxylate cycle (M00012)
Glycolysis, core module involving three-carbon compounds (M00002)
Gluconeogenesis, oxaloacetate => fructose-6P (M00003)
Glycolysis (Embden-Meyerhof pathway), glucose => pyruvate (M00001)
Menaquinone biosynthesis, chorismate (+ polyprenyl-PP) => menaquinol (M00116)
Ubiquinone biosynthesis, prokaryotes, chorismate (+ polyprenyl-PP) => ubiquinol (M00117)
Pentose phosphate pathway, non-oxidative phase, fructose-6P => ribose-5P (M00007)
Proline biosynthesis, glutamate => proline (M00015)
Lysine biosynthesis, succinyl-DAP pathway, aspartate => lysine (M00016)
Coenzyme A biosynthesis, pantothenate => CoA (M00120)
Heme biosynthesis, plants and bacteria, glutamate => heme (M00121)
Biotin biosynthesis, pimeloyl-ACP/CoA => biotin (M00123)
Pyridoxal phosphate biosynthesis, erythrose-4P => pyridoxal-P (M00124)
Assimilatory sulfate reduction, sulfate => H2S (M00176)
Cytochrome bc1 complex respiratory unit (M00151)
Cytochrome c oxidase, prokaryotes (M00155)
UDP-Glc biosynthesis, Glc => UDP-Glc (M00549)
Galactose degradation, Leloir pathway, galactose => alpha-D-glucose-1P (M00632)
Cytochrome o ubiquinol oxidase (M00417)
UDP-Gal biosynthesis, Gal => UDP-Gal (M00554)
Dissimilatory nitrate reduction, nitrate => ammonia (M00530)
Isoleucine biosynthesis, threonine => 2-oxobutanoate => isoleucine (M00570)
F-type ATPase, prokaryotes and chloroplasts (M00157)
Phosphate acetyltransferase-acetate kinase pathway, acetyl-CoA => acetate (M00579)
Leucine biosynthesis, 2-oxoisovalerate => 2-oxoisocaproate (M00432)
Fatty acid biosynthesis, initiation (M00082)
Fatty acid biosynthesis, elongation (M00083)
CAM (Crassulacean acid metabolism), dark (M00168)
Pyruvate oxidation, pyruvate => acetyl-CoA (M00307)
beta-Oxidation (M00087)
Phosphatidylethanolamine (PE) biosynthesis, PA => PS => PE (M00093)
Arginine biosynthesis, ornithine => arginine (M00844)
Glycogen degradation, glycogen => glucose-6P (M00855)
dTDP-L-Rha biosynthesis, Glc-1P => dTDP-L-Rha (M00793)
Glycogen biosynthesis, glucose-1P => glycogen/starch (M00854)
Lipoic acid biosynthesis, plants and bacteria, octanoyl-ACP => dihydrolipoyl-E2/H (M00881)
Pyrimidine deoxyribonucleotide biosynthesis, UDP => dTTP (M00938)
Proline degradation, proline => glutamate (M00970)
UDP-GlcNAc biosynthesis, prokaryotes, Fru-6P => UDP-GlcNAc (M00909)
UDP-MurNAc biosynthesis, Fru-6P => UDP-MurNAc (M00995)
CMP-8eLeg5Ac7Ac biosynthesis, UDP-GlcNAc => CMP-8eLeg5Ac7Ac (M01008)
UDP-MurNAc biosynthesis, anhMurNAc => UDP-MurNAc (M00996)
Methylcitrate cycle (M00982)

Related pathways
Glycolysis / Gluconeogenesis; Citrate cycle (TCA cycle); Pentose phosphate pathway; Pentose and glucuronate interconversions; Fructose and mannose metabolism; Galactose metabolism; Ascorbate and aldarate metabolism; Fatty acid biosynthesis; Fatty acid degradation; Ubiquinone and other terpenoid-quinone biosynthesis; Oxidative phosphorylation; Arginine biosynthesis; Purine metabolism; Pyrimidine metabolism; Alanine, aspartate and glutamate metabolism; Glycine, serine and threonine metabolism; Monobactam biosynthesis; Cysteine and methionine metabolism; Valine, leucine and isoleucine degradation; Valine, leucine and isoleucine biosynthesis; Lysine biosynthesis; Lysine degradation; Arginine and proline metabolism; Carbapenem biosynthesis; Histidine metabolism; Tyrosine metabolism; Phenylalanine metabolism; Benzoate degradation; Tryptophan metabolism; Phenylalanine, tyrosine and tryptophan biosynthesis; Novobiocin biosynthesis; beta-Alanine metabolism; Taurine and hypotaurine metabolism; Phosphonate and phosphinate metabolism; Selenocompound metabolism; Cyanoamino acid metabolism; D-Amino acid metabolism; Glutathione metabolism; Starch and sucrose metabolism; Other glycan degradation; Amino sugar and nucleotide sugar metabolism; Streptomycin biosynthesis; Polyketide sugar unit biosynthesis; Acarbose and validamycin biosynthesis; Lipopolysaccharide biosynthesis; O-Antigen nucleotide sugar biosynthesis; O-Antigen repeat unit biosynthesis; Exopolysaccharide biosynthesis; Peptidoglycan biosynthesis; Teichoic acid biosynthesis; Glycerolipid metabolism; Inositol phosphate metabolism; Glycerophospholipid metabolism; alpha-Linolenic acid metabolism; Sphingolipid metabolism; Pyruvate metabolism; Chloroalkane and chloroalkene degradation; Naphthalene degradation; Aminobenzoate degradation; Glyoxylate and dicarboxylate metabolism; Nitrotoluene degradation; Propanoate metabolism; Styrene degradation; Butanoate metabolism; C5-Branched dibasic acid metabolism; One carbon pool by folate; Methane metabolism; Thiamine metabolism; Riboflavin metabolism; Vitamin B6 metabolism; Nicotinate and nicotinamide metabolism; Pantothenate and CoA biosynthesis; Biotin metabolism; Lipoic acid metabolism; Folate biosynthesis; Porphyrin metabolism; Terpenoid backbone biosynthesis; Pinene, camphor and geraniol degradation; Nitrogen metabolism; Sulfur metabolism; Caprolactam degradation; Degradation of flavonoids; Biosynthesis of various plant secondary metabolites; Biosynthesis of unsaturated fatty acids; Biosynthesis of siderophore group nonribosomal peptides
